One subsystem of 1321820.5 (emmamglass/ProbioticsAndWomensHealth), a genome-scale metabolic model of Gemella bergeri ATCC 700627: 8 reactions and 6 genes.
The model file names no subsystems; reactions are grouped by the subsystem or pathway that their identifiers have in BiGG, VMH, KEGG or MetaCyc, so a group may be only a fragment of its pathway.
Identifiers like psor:RSJ16_02955 are KEGG genes, often of other species, which seem to stand in for this genome's matching genes.

- L-2-Aminoadipate + 2-Oxoglutarate <-> 2-Oxoadipate + L-Glutamate in the cytosol. 2-Aminoadipic Aminotransferase (EC 2.6.1.39), encoded by psor:RSJ16_02955 or cazo:G3A45_01270.
- N-acetyl-LL-2,6-diaminopimelate + 2-Oxoglutarate <-> L-2-Acetamido-6-oxopimelate + L-Glutamate in the cytosol. Acetyl-L,L-diaminopimelate aminotransferase (EC 2.6.1.-), encoded by got:AXE85_03725.
- tetrahydrodipicolinate + H2O + Acetyl-CoA <-> L-2-Acetamido-6-oxopimelate + CoA in the cytosol. Acetyl-CoA:L-2,3,4,5-tetrahydrodipicolinate N2-acetyltransferase (EC 2.3.1.89), no gene assigned.
- N-Succinyl-L-2,6-diaminopimelate + H2O <-> Succinate + LL-2,6-Diaminopimelate in the cytosol. N-Succinyl-LL-2,6-diaminoheptanedioate amidohydrolase (EC 3.5.1.18), encoded by got:AXE85_03685.
- N-acetyl-LL-2,6-diaminopimelate + H2O <-> LL-2,6-Diaminopimelate + Acetate in the cytosol. N6-Acetyl-LL-2,6-diaminoheptanedioate amidohydrolase (EC 3.5.1.47), no gene assigned.
- LL-2,6-Diaminopimelate <-> meso-2,6-Diaminopimelate in the cytosol. LL-2,6-Diaminoheptanedioate 2-epimerase (EC 5.1.1.7), no gene assigned.
- ATP + meso-2,6-Diaminopimelate + UDP-N-acetylmuramoyl-L-alanyl-D-glutamate -> UDP-N-acetylmuramoyl-L-alanyl-D-gamma-glutamyl-meso-2-6-diaminopimelate + ADP + Phosphate + H+ in the cytosol. Udp-N-Acetylmuramoyl-L-Alanyl-D-Glutamate:(L)-Meso-2,6-Diaminoheptanedioate Gamma-Ligase (Adp-Forming) (EC 6.3.2.13), no gene assigned.
- ATP + Ala-Ala + UDP-N-acetylmuramoyl-L-alanyl-D-gamma-glutamyl-meso-2-6-diaminopimelate <-> ADP + UDP-N-acetylmuramoyl-L-alanyl-D-glutamyl-6-carboxy-L-lysyl-D-alanyl- D-alanine + Phosphate + H+ in the cytosol. UDP-N-acetylmuramoyl-L-alanyl-D-glutamyl-meso-2,6-diaminopimeloyl-D-alanyl-D-alanine synthetase (EC 6.3.2.10, 6.3.2.15), encoded by got:AXE85_04235 or slac:SKTS_14590.

Genes: got:AXE85_04235, slac:SKTS_14590, psor:RSJ16_02955, cazo:G3A45_01270, got:AXE85_03685, got:AXE85_03725

Subsystem: Lysine biosynthesis